One subsystem of Path2Models BMID000000141544, a genome-scale metabolic model of Enterobacter sp. (strain 638): 6 reactions and 15 genes.
The model assigns no subsystems; reactions are grouped by the KEGG pathway of their KEGG reaction, so a group may be only a fragment of its pathway. Arrows are two-way because the pipeline did not curate directions.

- CO(2) + ammonioacetaldehyde + succinate(2-) + HSO(3)(-) <-> 2-oxoglutarate + taurine + dioxygen in the intracellular. Taurine, 2-oxoglutarate:O2 oxidoreductase (sulfite-forming) (EC 1.14.11.17), encoded by Ent638_0841.
- H2O + NAD(+) + L-glutamate <-> H(+) + NADH(2-) + NH4(+) + 2-oxoglutarate in the intracellular. L-glutamate:NAD+ oxidoreductase (deaminating) (EC 1.4.1.2, 1.4.1.3, 1.4.1.4), encoded by Ent638_1685 or Ent638_1447 or Ent638_3656 or Ent638_3657.
- H2O + L-alanine zwitterion + NAD(+) <-> H(+) + NADH(2-) + NH4(+) + pyruvate in the intracellular. L-Alanine:NAD+ oxidoreductase (deaminating) (EC 1.4.1.1), encoded by Ent638_2834 or MetaCyc_GJC8_863_MONOMER or MetaCyc_GJC8_864_MONOMER or MetaCyc_GJC8_865_MONOMER.
- taurine + (5-L-Glutamyl)-peptide <-> a peptide + 5-Glutamyl-taurine in the intracellular. (5-L-glutamyl)-peptide:taurine 5-glutamyltransferase (EC 2.3.2.2), encoded by Ent638_0756 or Ent638_3850.
- CoA + acetyl phosphate(2-) <-> acetyl-CoA(4-) + phosphate in the intracellular. acetyl-CoA:phosphate acetyltransferase (EC 2.3.1.8), encoded by Ent638_2841 or MetaCyc_GJC8_1019_MONOMER.
- acetyl phosphate(2-) + ADP <-> acetate + ATP in the intracellular. ATP:acetate phosphotransferase (EC 2.7.2.1, 2.7.2.15), encoded by Ent638_2840 or MetaCyc_GJC8_1905_MONOMER.

Subsystem: Taurine and hypotaurine metabolism